Pathway: Fatty acid metabolism - Lancefieldella parvula
KEGG pathway apv01212
Organism: Lancefieldella parvula (Prokaryotes > Bacteria > Actinomycetota > Lancefieldella)
Derived from the reference map by orthology, which does not show that the pathway is active here.
Class: Pathway map

Reactions
* (S)-3-Hydroxyhexadecanoyl-CoA <=> 3-Oxopalmitoyl-CoA. (S)-3-Hydroxyhexadecanoyl-CoA + NAD+ <=> 3-Oxopalmitoyl-CoA + NADH + H+ (R04737, EC 1.1.1.35). Catalysed by 3-hydroxyacyl-CoA dehydrogenase: Apar_0174.
* (S)-3-Hydroxytetradecanoyl-CoA <=> 3-Oxotetradecanoyl-CoA. (S)-3-Hydroxytetradecanoyl-CoA + NAD+ <=> 3-Oxotetradecanoyl-CoA + NADH (R04739, EC 1.1.1.35). Catalysed by 3-hydroxyacyl-CoA dehydrogenase: Apar_0174.
* (S)-3-Hydroxydodecanoyl-CoA <=> 3-Oxododecanoyl-CoA. (S)-3-Hydroxydodecanoyl-CoA + NAD+ <=> 3-Oxododecanoyl-CoA + NADH + H+ (R04741, EC 1.1.1.35). Catalysed by 3-hydroxyacyl-CoA dehydrogenase: Apar_0174.
* (S)-Hydroxydecanoyl-CoA <=> 3-Oxodecanoyl-CoA. (S)-Hydroxydecanoyl-CoA + NAD+ <=> 3-Oxodecanoyl-CoA + NADH + H+ (R04743, EC 1.1.1.35). Catalysed by 3-hydroxyacyl-CoA dehydrogenase: Apar_0174.
* (S)-3-Hydroxyoctanoyl-CoA <=> 3-Oxooctanoyl-CoA. (S)-3-Hydroxyoctanoyl-CoA + NAD+ <=> 3-Oxooctanoyl-CoA + NADH + H+ (R04745, EC 1.1.1.35). Catalysed by 3-hydroxyacyl-CoA dehydrogenase: Apar_0174.
* (S)-Hydroxyhexanoyl-CoA <=> 3-Oxohexanoyl-CoA. (S)-Hydroxyhexanoyl-CoA + NAD+ <=> 3-Oxohexanoyl-CoA + NADH + H+ (R04748, EC 1.1.1.35). Catalysed by 3-hydroxyacyl-CoA dehydrogenase: Apar_0174.
* (S)-3-Hydroxybutanoyl-CoA <=> Acetoacetyl-CoA. (S)-3-Hydroxybutanoyl-CoA + NAD+ <=> Acetoacetyl-CoA + NADH + H+ (R01975, EC 1.1.1.35). Catalysed by 3-hydroxyacyl-CoA dehydrogenase: Apar_0174.
